Reactions with no subsystem in Shigella boydii CDC 3083-94 (part 1 of 3)
Subsystem of Shigella_2 (cgj-tang/MAMBO_MCMC_run), a genome-scale metabolic model of Shigella boydii CDC 3083-94. It holds 417 reactions and 288 genes.

reaction | equation | compartment | EC | gene rule | PMID
rxn00390_c0: N-Acyl-L-aspartate amidohydrolase | H2O + N-Acyl-L-aspartate ⇌ L-Aspartate + Carboxylic acid | cytosol_0 | 3.5.1.15 | fig|344609.11.peg.2236 | -
rxn12637_c0: aminopeptidase | H2O + gly-asp-L ⇌ Glycine + L-Aspartate | cytosol_0 | 3.4.13.18 | (fig|344609.11.peg.217) or (fig|344609.11.peg.5258) or (fig|344609.11.peg.3047) or (fig|344609.11.peg.2641) or ((fig|344609.11.peg.2791) or (fig|344609.11.peg.5212)) or (fig|344609.11.peg.3204) or ((fig|344609.11.peg.2791) or (fig|344609.11.peg.5212)) | -
rxn12846_c0: Gly-Phe aminopeptidase | H2O + Gly-Phe ⇌ Glycine + L-Phenylalanine | cytosol_0 | 3.4.11.2 | (fig|344609.11.peg.217) or (fig|344609.11.peg.5258) or (fig|344609.11.peg.3047) or (fig|344609.11.peg.2641) or ((fig|344609.11.peg.2791) or (fig|344609.11.peg.5212)) or (fig|344609.11.peg.3204) or ((fig|344609.11.peg.2791) or (fig|344609.11.peg.5212)) | -
rxn12641_c0: aminopeptidase | H2O + L-alanylglycine ⇌ Glycine + L-Alanine | cytosol_0 | 3.4.13.18 | (fig|344609.11.peg.217) or (fig|344609.11.peg.5258) or (fig|344609.11.peg.3047) or (fig|344609.11.peg.2641) or ((fig|344609.11.peg.5212) or (fig|344609.11.peg.2791)) or (fig|344609.11.peg.3204) or ((fig|344609.11.peg.2791) or (fig|344609.11.peg.5212)) | -
rxn12847_c0: Gly-Try aminopeptidase | H2O + Gly-Tyr ⇌ Glycine + L-Tyrosine | cytosol_0 | 3.4.11.2 | (fig|344609.11.peg.217) or (fig|344609.11.peg.5258) or (fig|344609.11.peg.3047) or (fig|344609.11.peg.2641) or ((fig|344609.11.peg.2791) or (fig|344609.11.peg.5212)) or (fig|344609.11.peg.3204) or ((fig|344609.11.peg.2791) or (fig|344609.11.peg.5212)) | -
rxn12646_c0: aminopeptidase | H2O + Gly-Gln ⇌ Glycine + L-Glutamine | cytosol_0 | 3.4.13.18 | (fig|344609.11.peg.217) or (fig|344609.11.peg.5258) or (fig|344609.11.peg.3047) or (fig|344609.11.peg.2641) or ((fig|344609.11.peg.2791) or (fig|344609.11.peg.5212)) or (fig|344609.11.peg.3204) or ((fig|344609.11.peg.2791) or (fig|344609.11.peg.5212)) | -
rxn12844_c0: Gly-Cys aminopeptidase | H2O + Gly-Cys ⇌ Glycine + L-Cysteine | cytosol_0 | 3.4.11.2 | (fig|344609.11.peg.217) or (fig|344609.11.peg.5258) or (fig|344609.11.peg.3047) or (fig|344609.11.peg.2641) or ((fig|344609.11.peg.5212) or (fig|344609.11.peg.2791)) or (fig|344609.11.peg.3204) or ((fig|344609.11.peg.5212) or (fig|344609.11.peg.2791)) | -
rxn12634_c0: methionyl aminopeptidase | H2O + gly-glu-L ⇌ L-Glutamate + Glycine | cytosol_0 | - | (fig|344609.11.peg.217) or (fig|344609.11.peg.5258) or (fig|344609.11.peg.3047) or (fig|344609.11.peg.2641) or ((fig|344609.11.peg.2791) or (fig|344609.11.peg.5212)) or (fig|344609.11.peg.3204) or ((fig|344609.11.peg.5212) or (fig|344609.11.peg.2791)) | -
rxn01210_c0: 10-Formyltetrahydrofolate:L-glutamate ligase (ADP-forming) | ATP + L-Glutamate + 10-Formyltetrahydrofolate → ADP + Phosphate + H+ + 10-Formyl-THF-L-glutamate | cytosol_0 | 6.3.2.12, 6.3.2.17 | (fig|344609.11.peg.2982) and (fig|344609.11.peg.2982) | -
rxn12640_c0: methionyl aminopeptidase | H2O + ala-L-glu-L ⇌ L-Glutamate + L-Alanine | cytosol_0 | - | (fig|344609.11.peg.217) or (fig|344609.11.peg.5258) or (fig|344609.11.peg.3047) or (fig|344609.11.peg.2641) or ((fig|344609.11.peg.5212) or (fig|344609.11.peg.2791)) or (fig|344609.11.peg.3204) or ((fig|344609.11.peg.2791) or (fig|344609.11.peg.5212)) | -
rxn02339_c0: 4-Hydroxy-L-glutamate:2-oxoglutarate aminotransferase | 2-Oxoglutarate + 4-Hydroxy-L-glutamate ⇌ L-Glutamate + 4-Hydroxy-2-oxoglutarate | cytosol_0 | 2.6.1.23 | fig|344609.11.peg.2648 | -
rxn02792_c0: gamma glutamyltranspeptidase family protein | L-Glutamate + H+ + L-3-Cyanoalanine → H2O + CO2 + gamma-Glutamyl-3-aminopropiononitrile | cytosol_0 | 2.3.2.2 | (fig|344609.11.peg.4249) or (fig|344609.11.peg.4248) | -
rxn00181_c0: ATP:L-glutamate 1-phosphotransferase | ATP + L-Glutamate + H+ ⇌ ADP + L-Glutamyl 1-phosphate | cytosol_0 | 2.7.2.13 | fig|344609.11.peg.3688 | -
biomass0: GramNegativeBiomass auto biomass | 35.5403 H2O + 40.1102 ATP + 0.00309647 NAD + 0.00309647 NADP + 0.00309647 CoA + 0.00309647 FAD + 0.00309647 Pyridoxal phosphate + 0.00309647 S-Adenosyl-L-methionine + 0.219088 L-Glutamate + 0.00309647 Heme + 0.00309647 Mn2+ + 0.50987 Glycine + 0.00309647 Zn2+ + 0.427934 L-Alanine + 0.135407 GTP + 0.285438 L-Lysine + 0.200831 L-Aspartate + 0.00309647 GSH + 0.00309647 Sulfate + 0.246697 L-Arginine + 0.0841036 CTP + 0.219088 L-Glutamine + 0.179456 L-Serine + 0.00309647 TPP + 0.00309647 Cu2+ + 0.127801 L-Methionine + 0.0908319 UTP + 0.00309647 Ca2+ + 0.0472019 L-Tryptophan + 0.154519 L-Phenylalanine + 0.120677 L-Tyrosine + 0.0761465 L-Cysteine + 0.00309647 Tetrahydrofolate + 0.00309647 Cl- + 0.375389 L-Leucine + 0.0157001 dATP + 0.00309647 Putrescine + 0.0792636 L-Histidine + 0.184355 L-Proline + 0.200831 L-Asparagine + 0.00309647 Co2+ + 0.352233 L-Valine + 0.211073 L-Threonine + 0.00309647 Calomide + 0.00309647 10-Formyltetrahydrofolate + 0.00309647 K+ + 0.00309647 Riboflavin + 0.0163409 dGTP + 0.00309647 Mg + 0.00309647 Spermidine + 0.241799 L-Isoleucine + 0.00309647 5-Methyltetrahydrofolate + 0.0163409 dCTP + 0.0157001 TTP + 0.00309647 Siroheme + 0.0250106 Bactoprenyl diphosphate + 0.00309647 Fe2+ + 0.00309647 fe3 + 0.00309647 ACP + 0.00309647 2-Demethylmenaquinone 8 + 0.0250106 core oligosaccharide lipid A + 0.00309647 Menaquinone 8 + 0.010648 phosphatidylethanolamine dioctadecanoyl + 0.010648 Phosphatidylglycerol dioctadecanoyl + 0.00309647 Ubiquinone-8 + 0.0250106 Peptidoglycan polymer (n subunits) + 0.010648 Diisoheptadecanoylphosphatidylethanolamine + 0.010648 Dianteisoheptadecanoylphosphatidylethanolamine + 0.010648 Diisoheptadecanoylphosphatidylglycerol + 0.010648 Dianteisoheptadecanoylphosphatidylglycerol + 0.010648 Stearoylcardiolipin (B. subtilis) + 0.010648 Isoheptadecanoylcardiolipin (B. subtilis) + 0.010648 Anteisoheptadecanoylcardiolipin (B. subtilis) + Protein biosynthesis + DNA replication + RNA transcription → 40 ADP + 39.9969 Phosphate + 0.4846 PPi + 40 H+ + 0.00309647 Dimethylbenzimidazole + 0.00309647 Cobinamide + Biomass + 0.00309647 apo-ACP + 0.0250106 Peptidoglycan polymer (n-1 subunits) | cytosol_0 | - | - | -
rxn10199_c0: Peptidoglycan subunit synthesis | Undecaprenyl-diphospho-N-acetylmuramoyl--N-acetylglucosamine-L-ala-D-glu-meso-2-6-diaminopimeloyl-D-ala-D-ala + Peptidoglycan polymer (n-1 subunits) ⇌ Bactoprenyl diphosphate + Peptidoglycan polymer (n subunits) | cytosol_0 | - | (fig|344609.11.peg.198) or (fig|344609.11.peg.4140) | -
rxn12644_c0: methionyl aminopeptidase | H2O + ala-L-Thr-L ⇌ L-Alanine + L-Threonine | cytosol_0 | - | (fig|344609.11.peg.217) or (fig|344609.11.peg.5258) or (fig|344609.11.peg.3047) or (fig|344609.11.peg.2641) or ((fig|344609.11.peg.5212) or (fig|344609.11.peg.2791)) or (fig|344609.11.peg.3204) or ((fig|344609.11.peg.2791) or (fig|344609.11.peg.5212)) | -
rxn12639_c0: aminopeptidase | H2O + Ala-Gln ⇌ L-Alanine + L-Glutamine | cytosol_0 | 3.4.13.18 | (fig|344609.11.peg.217) or (fig|344609.11.peg.5258) or (fig|344609.11.peg.3047) or (fig|344609.11.peg.2641) or ((fig|344609.11.peg.5212) or (fig|344609.11.peg.2791)) or (fig|344609.11.peg.3204) or ((fig|344609.11.peg.2791) or (fig|344609.11.peg.5212)) | -
rxn12633_c0: aminopeptidase | H2O + ala-L-asp-L ⇌ L-Alanine + L-Aspartate | cytosol_0 | 3.4.13.18 | (fig|344609.11.peg.217) or (fig|344609.11.peg.5258) or (fig|344609.11.peg.3047) or (fig|344609.11.peg.2641) or ((fig|344609.11.peg.5212) or (fig|344609.11.peg.2791)) or (fig|344609.11.peg.3204) or ((fig|344609.11.peg.2791) or (fig|344609.11.peg.5212)) | -
rxn12642_c0: aminopeptidase | H2O + Ala-His ⇌ L-Alanine + L-Histidine | cytosol_0 | 3.4.13.18 | (fig|344609.11.peg.217) or (fig|344609.11.peg.5258) or (fig|344609.11.peg.3047) or (fig|344609.11.peg.2641) or ((fig|344609.11.peg.5212) or (fig|344609.11.peg.2791)) or (fig|344609.11.peg.3204) or ((fig|344609.11.peg.5212) or (fig|344609.11.peg.2791)) | -
rxn12636_c0: methionyl aminopeptidase | H2O + H+ + met-L-ala-L ⇌ L-Alanine + L-Methionine | cytosol_0 | - | (fig|344609.11.peg.217) or (fig|344609.11.peg.5258) or (fig|344609.11.peg.3047) or (fig|344609.11.peg.2641) or ((fig|344609.11.peg.2791) or (fig|344609.11.peg.5212)) or (fig|344609.11.peg.3204) or ((fig|344609.11.peg.5212) or (fig|344609.11.peg.2791)) | -
rxn12635_c0: aminopeptidase | H2O + Gly-Met ⇌ Glycine + L-Methionine | cytosol_0 | 3.4.13.18 | (fig|344609.11.peg.217) or (fig|344609.11.peg.5258) or (fig|344609.11.peg.3047) or (fig|344609.11.peg.2641) or ((fig|344609.11.peg.5212) or (fig|344609.11.peg.2791)) or (fig|344609.11.peg.3204) or ((fig|344609.11.peg.2791) or (fig|344609.11.peg.5212)) | -
rxn12845_c0: Gly-Leu aminopeptidase | H2O + Gly-Leu ⇌ Glycine + L-Leucine | cytosol_0 | 3.4.11.2 | (fig|344609.11.peg.217) or (fig|344609.11.peg.5258) or (fig|344609.11.peg.3047) or (fig|344609.11.peg.2641) or ((fig|344609.11.peg.2791) or (fig|344609.11.peg.5212)) or (fig|344609.11.peg.3204) or ((fig|344609.11.peg.2791) or (fig|344609.11.peg.5212)) | -
rxn03094_c0: Glycodeoxycholate amidohydrolase | H2O + Glycodeoxycholate ⇌ Glycine + Deoxycholate | cytosol_0 | 3.5.1.24 | (fig|344609.11.peg.3356) or (fig|344609.11.peg.2727) or (fig|344609.11.peg.3100) or (fig|344609.11.peg.5127) | -
rxn12645_c0: methionyl aminopeptidase | H2O + gly-asn-L ⇌ Glycine + L-Asparagine | cytosol_0 | - | (fig|344609.11.peg.217) or (fig|344609.11.peg.5258) or (fig|344609.11.peg.3047) or (fig|344609.11.peg.2641) or ((fig|344609.11.peg.5212) or (fig|344609.11.peg.2791)) or (fig|344609.11.peg.3204) or ((fig|344609.11.peg.2791) or (fig|344609.11.peg.5212)) | -
rxn00339_c0: L-Aspartate:ammonia ligase (ADP-forming) | ATP + NH3 + L-Aspartate ⇌ ADP + Phosphate + H+ + L-Asparagine | cytosol_0 | 6.3.1.4 | fig|344609.11.peg.3759 | -
rxn03095_c0: Taurodeoxycholate amidohydrolase | H2O + Taurodeoxycholate ⇌ Taurine + Deoxycholate | cytosol_0 | 3.5.1.24 | (fig|344609.11.peg.2727) or (fig|344609.11.peg.3356) or (fig|344609.11.peg.5127) or (fig|344609.11.peg.3100) | -
rxn05737_c0: FMN-dependent monooxygenase (taurine) | O2 + Taurine + FMNH2 → H2O + FMN + H+ + Sulfite + Aminoacetaldehyde | cytosol_0 | 1.14.14.5 | (fig|344609.11.peg.2635) or (fig|344609.11.peg.2636) | -
rxn00859_c0: L-Histidinol:NAD+ oxidoreductase | H2O + 2 NAD + L-Histidinol ⇌ 2 NADH + 3 H+ + L-Histidine | cytosol_0 | 1.1.1.23 | fig|344609.11.peg.1334 | -
rxn09310_c0: thiazole phosphate synthesis | ATP + L-Tyrosine + L-Cysteine + 1-deoxy-D-xylulose5-phosphate → H2O + CO2 + PPi + AMP + L-Alanine + 2 H+ + 4-Methyl-5--2-phosphoethyl-thiazole + 4-Hydroxy-benzylalcohol | cytosol_0 | - | unknown gene and (fig|344609.11.peg.4883) and unknown genes | -
rxn01816_c0: O-Succinyl-L-homoserine succinate-lyase (adding cysteine) | Succinate + H+ + Cystathionine ⇌ L-Cysteine + O-Succinyl-L-homoserine | cytosol_0 | 2.5.1.48 | fig|344609.11.peg.4833 | -
rxn06062_c0: O-Acylcarnitine acylhydrolase | H2O + O-Acylcarnitine ⇌ Carboxylic acid + H+ + Carnitine | cytosol_0 | 3.1.1.28 | fig|344609.11.peg.2864 | -
rxn07056_c0: rxn07056 | H2O + Amide ⇌ NH3 + Carboxylic acid | cytosol_0 | 3.5.1.1, 3.5.1.12, 3.5.1.19 | fig|344609.11.peg.4853 | -
rxn05250_c0: FACOAL160(ISO) | ATP + CoA + fa6 → PPi + AMP + fa6coa | cytosol_0 | 6.2.1.3 | fig|344609.11.peg.2286 | -
rxn10210_c0: isohexadecanoyl-glycerol-3-phosphate O-acyltransferase | Glycerol-3-phosphate + fa6coa → CoA + 1-isohexadecanoyl-sn-glycerol 3-phosphate | cytosol_0 | 2.3.1.15 | fig|344609.11.peg.4959 | -
rxn05456_c0: 14-methyl-pentadecanoyl-ACP:[acyl-carrier-protein] transferase | CoA + 2 H+ + 14-methyl-pentadecanoyl-ACP ⇌ fa6coa + ACP | cytosol_0 | 2.3.1.0 | fig|344609.11.peg.2468 | -
rxn05457_c0: Acyl carrier protein acetyltransferase | CoA + Myristoyl-ACP ⇌ Myristoyl-CoA + ACP | cytosol_0 | - | fig|344609.11.peg.2468 | -
rxn10203_c0: myristoyl-glycerol-3-phosphate O-acyltransferase | Glycerol-3-phosphate + Myristoyl-CoA → CoA + 1-tetradecanoyl-sn-glycerol 3-phosphate | cytosol_0 | 2.3.1.15 | fig|344609.11.peg.4959 | -
rxn08797_c0: Lysophospholipase L1 (2-acylglycerophosphotidate, n-C14:0) (periplasm) | H2O + 1-tetradecanoyl-sn-glycerol 3-phosphate ⇌ H+ + Glycerol-3-phosphate + Myristic acid | cytosol_0 | 3.1.1.5 | fig|344609.11.peg.4694 | -
rxn10262_c0: isopentadecanoyl-CDPdiacylglycerol:sn-glycerol-3-phosphate 3-phosphatidyltransferase | Glycerol-3-phosphate + CDP-1,2-diisopentadecanoylglycerol ⇌ CMP + Diisopentadecanoylphosphatidylglycerophosphate | cytosol_0 | 2.7.8.5 | (fig|344609.11.peg.1152) or (fig|344609.11.peg.1784) | -
rxn10268_c0: isopentadecanoyl-Phosphatidylglycerophosphate phosphohydrolase | H2O + Diisopentadecanoylphosphatidylglycerophosphate → Phosphate + H+ + Diisopentadecanoylphosphatidylglycerol | cytosol_0 | 3.1.3.27 | (fig|344609.11.peg.407) or (fig|344609.11.peg.1646) | -
rxn10340_c0: isopentadecanoyl-cardiolipin synthase | 2 Diisopentadecanoylphosphatidylglycerol ⇌ Glycerol + Isopentadecanoylcardiolipin (B. subtilis) | cytosol_0 | - | (fig|344609.11.peg.2836) or (fig|344609.11.peg.1555) | -
rxn10336_c0: stearoyl-cardiolipin synthase | 2 Phosphatidylglycerol dioctadecanoyl ⇌ Glycerol + Stearoylcardiolipin (B. subtilis) | cytosol_0 | - | (fig|344609.11.peg.1555) or (fig|344609.11.peg.2836) | -
rxn10337_c0: isoheptadecanoyl-cardiolipin synthase | 2 Diisoheptadecanoylphosphatidylglycerol ⇌ Glycerol + Isoheptadecanoylcardiolipin (B. subtilis) | cytosol_0 | - | (fig|344609.11.peg.1555) or (fig|344609.11.peg.2836) | -
rxn10338_c0: anteisoheptadecanoyl-cardiolipin synthase | 2 Dianteisoheptadecanoylphosphatidylglycerol ⇌ Glycerol + Anteisoheptadecanoylcardiolipin (B. subtilis) | cytosol_0 | - | (fig|344609.11.peg.1555) or (fig|344609.11.peg.2836) | -
rxn10335_c0: myristoyl-cardiolipin synthase | 2 Phosphatidylglycerol ditetradecanoyl ⇌ Glycerol + Myristoylcardiolipin (B. subtilis) | cytosol_0 | - | (fig|344609.11.peg.2836) or (fig|344609.11.peg.1555) | -
rxn10342_c0: isohexadecanoyl-cardiolipin synthase | 2 Diisohexadecanoylphosphatidylglycerol ⇌ Glycerol + Isohexadecanoylcardiolipin (B. subtilis) | cytosol_0 | - | (fig|344609.11.peg.1555) or (fig|344609.11.peg.2836) | -
rxn10334_c0: palmitoyl-cardiolipin synthase | 2 Phosphatidylglycerol dihexadecanoyl ⇌ Glycerol + Palmitoylcardiolipin (B. subtilis) | cytosol_0 | - | (fig|344609.11.peg.1555) or (fig|344609.11.peg.2836) | -
rxn10339_c0: isotetradecanoyl-cardiolipin synthase | 2 Diisotetradecanoylphosphatidylglycerol ⇌ Glycerol + Isotetradecanoylcardiolipin (B. subtilis) | cytosol_0 | - | (fig|344609.11.peg.1555) or (fig|344609.11.peg.2836) | -
rxn10341_c0: anteisopentadecanoyl-cardiolipin synthase | 2 Dianteisopentadecanoylphosphatidylglycerol ⇌ Glycerol + Anteisopentadecanoylcardiolipin (B. subtilis) | cytosol_0 | - | (fig|344609.11.peg.2836) or (fig|344609.11.peg.1555) | -
rxn10209_c0: anteisopentadecanoyl-glycerol-3-phosphate O-acyltransferase | Glycerol-3-phosphate + fa4coa → CoA + 1-anteisopentadecanoyl-sn-glycerol 3-phosphate | cytosol_0 | 2.3.1.15 | fig|344609.11.peg.4959 | -
rxn10205_c0: isoheptadecanoyl-glycerol-3-phosphate O-acyltransferase | Glycerol-3-phosphate + fa11coa → CoA + 1-isoheptadecanoyl-sn-glycerol 3-phosphate | cytosol_0 | 2.3.1.15 | fig|344609.11.peg.4959 | -
rxn10214_c0: isoheptadecanoyl-1-acylglycerol-3-phosphate O-acyltransferase | fa11coa + 1-isoheptadecanoyl-sn-glycerol 3-phosphate → CoA + H+ + 1,2-diisoheptadecanoyl-sn-glycerol 3-phosphate | cytosol_0 | 2.3.1.51 | unknown gene | -
rxn10253_c0: isoheptadecanoyl-Diacylglycerol kinase | ATP + 1,2-Diisoheptadecanoyl-sn-glycerol ⇌ ADP + 1,2-diisoheptadecanoyl-sn-glycerol 3-phosphate | cytosol_0 | 2.7.1.107 | fig|344609.11.peg.4958 | -
rxn10220_c0: isoheptadecanoyl-phosphatidate cytidylyltransferase | CTP + 1,2-diisoheptadecanoyl-sn-glycerol 3-phosphate ⇌ PPi + H+ + CDP-1,2-diisoheptadecanoylglycerol | cytosol_0 | 2.7.7.41 | (fig|344609.11.peg.1785) or (fig|344609.11.peg.1789) or (fig|344609.11.peg.226) | -
rxn10226_c0: isoheptadecanoyl-CDPdiacylglycerol-serine O-phosphatidyltransferase | L-Serine + CDP-1,2-diisoheptadecanoylglycerol → CMP + 2 H+ + Diisoheptadecanoylphosphatidylserine | cytosol_0 | 2.7.8.8 | fig|344609.11.peg.3263 | -
rxn10232_c0: isoheptadecanoyl-phosphatidylserine decarboxylase | 2 H+ + Diisoheptadecanoylphosphatidylserine ⇌ CO2 + Diisoheptadecanoylphosphatidylethanolamine | cytosol_0 | 4.1.1.65 | fig|344609.11.peg.5121 | -
rxn10259_c0: isoheptadecanoyl-CDPdiacylglycerol:sn-glycerol-3-phosphate 3-phosphatidyltransferase | Glycerol-3-phosphate + CDP-1,2-diisoheptadecanoylglycerol ⇌ CMP + Diisoheptadecanoylphosphatidylglycerophosphate | cytosol_0 | 2.7.8.5 | (fig|344609.11.peg.1784) or (fig|344609.11.peg.1152) | -
rxn10265_c0: isoheptadecanoyl-Phosphatidylglycerophosphate phosphohydrolase | H2O + Diisoheptadecanoylphosphatidylglycerophosphate → Phosphate + H+ + Diisoheptadecanoylphosphatidylglycerol | cytosol_0 | 3.1.3.27 | (fig|344609.11.peg.407) or (fig|344609.11.peg.1646) | -
rxn08817_c0: Lysophospholipase L2 (2-acylglycerophosphotidate, n-C12:0) | H2O + 2-dodecanoyl-sn-glycerol 3-phosphate ⇌ 2 H+ + Glycerol-3-phosphate + ddca | cytosol_0 | 3.1.1.5 | fig|344609.11.peg.4694 | -
rxn08796_c0: Lysophospholipase L1 (2-acylglycerophosphotidate, n-C12:0) (periplasm) | H2O + 1-dodecanoyl-sn-glycerol 3-phosphate ⇌ H+ + Glycerol-3-phosphate + ddca | cytosol_0 | 3.1.1.5 | fig|344609.11.peg.4694 | -
rxn08823_c0: Lysophospholipase L2 (2-acylglycerophosphotidate, n-C18:1) | H2O + 2-octadec-11-enoyl-sn-glycerol 3-phosphate ⇌ 2 H+ + Glycerol-3-phosphate + octadecenoate | cytosol_0 | 3.1.1.5 | fig|344609.11.peg.4694 | -
rxn08802_c0: Lysophospholipase L1 (2-acylglycerophosphotidate, n-C18:1) (periplasm) | H2O + 1-octadec-11-enoyl-sn-glycerol 3-phosphate ⇌ 2 H+ + Glycerol-3-phosphate + octadecenoate | cytosol_0 | 3.1.1.5 | fig|344609.11.peg.4694 | -
rxn10263_c0: anteisopentadecanoyl-CDPdiacylglycerol:sn-glycerol-3-phosphate 3-phosphatidyltransferase | Glycerol-3-phosphate + CDP-1,2-dianteisopentadecanoylglycerol ⇌ CMP + Dianteisopentadecanoylphosphatidylglycerophosphate | cytosol_0 | 2.7.8.5 | (fig|344609.11.peg.1152) or (fig|344609.11.peg.1784) | -
rxn10269_c0: anteisopentadecanoyl-Phosphatidylglycerophosphate phosphohydrolase | H2O + Dianteisopentadecanoylphosphatidylglycerophosphate → Phosphate + H+ + Dianteisopentadecanoylphosphatidylglycerol | cytosol_0 | 3.1.3.27 | (fig|344609.11.peg.407) or (fig|344609.11.peg.1646) | -
rxn08799_c0: Lysophospholipase L1 (2-acylglycerophosphotidate, n-C16:0) (periplasm) | H2O + 1-hexadecanoyl-sn-glycerol 3-phosphate ⇌ 2 H+ + Glycerol-3-phosphate + Palmitate | cytosol_0 | 3.1.1.5 | fig|344609.11.peg.4694 | -
rxn08551_c0: glycerol-3-phosphate acyltransferase (C18:0) | H+ + Glycerol-3-phosphate + Octadecanoyl-ACP → ACP + 1-octadecanoyl-sn-glycerol 3-phosphate | cytosol_0 | 2.3.1.15 | fig|344609.11.peg.4959 | -
rxn05459_c0: stearyl-ACP:[acyl-carrier-protein] transferase | CoA + H+ + Octodecanoyl-ACP ⇌ strcoa + ACP | cytosol_0 | 2.3.1.3 | fig|344609.11.peg.2468 | -
rxn05453_c0: 13-methyl-tetra-decanoyl-ACP:[acyl-carrier-protein] transferase | CoA + 2 H+ + 13-methyl-tetra-decanoyl-ACP ⇌ fa3coa + ACP | cytosol_0 | 2.3.1.0 | fig|344609.11.peg.2468 | -
rxn10208_c0: isopentadecanoyl-glycerol-3-phosphate O-acyltransferase | Glycerol-3-phosphate + fa3coa → CoA + 1-isopentadecanoyl-sn-glycerol 3-phosphate | cytosol_0 | 2.3.1.15 | fig|344609.11.peg.4959 | -
rxn05358_c0: 2-methylbutanoyl-CoA:[acyl-carrier-protein] transferase | 2-Methylbutyryl-CoA + ACP ⇌ CoA + H+ + 2-methylbutyryl-ACP | cytosol_0 | 2.3.1.0 | fig|344609.11.peg.2468 | -
rxn05359_c0: 4-methyl-3-oxo-hexanoyl-ACP:malonyl-[acyl-carrier-protein] C-acyltransferase (decarboxylating) | Malonyl-acyl-carrierprotein- + 2-methylbutyryl-ACP → CO2 + ACP + 4-methyl-3-oxo-hexanoyl-ACP | cytosol_0 | 2.3.1.0 | (fig|344609.11.peg.2469) and (fig|344609.11.peg.2465) | -
rxn05408_c0: 2-methylpropionyl-CoA:[acyl-carrier-protein] transferase | Isobutyryl-CoA + ACP ⇌ CoA + H+ + isobutyryl-ACP | cytosol_0 | 2.3.1.0 | fig|344609.11.peg.2468 | -
rxn05409_c0: 2-methylpropionyl-ACP:malonyl-[acyl-carrier-protein] C-acyltransferase (decarboxylating) | Malonyl-acyl-carrierprotein- + isobutyryl-ACP → CO2 + ACP + 4-methyl-3-oxo-pentanoyl-ACP | cytosol_0 | 2.3.1.0 | (fig|344609.11.peg.2465) and (fig|344609.11.peg.2469) | -
rxn05452_c0: 14-methyl-hexa-decanoyl-ACP:[acyl-carrier-protein] transferase | CoA + 2 H+ + 14-methyl-hexa-decanoyl-ACP ⇌ fa12coa + ACP | cytosol_0 | 2.3.1.0 | fig|344609.11.peg.2468 | -
rxn10206_c0: anteisoheptadecanoyl-glycerol-3-phosphate O-acyltransferase | Glycerol-3-phosphate + fa12coa → CoA + 1-anteisoheptadecanoyl-sn-glycerol 3-phosphate | cytosol_0 | 2.3.1.15 | fig|344609.11.peg.4959 | -
rxn10215_c0: anteisoheptadecanoyl-1-acylglycerol-3-phosphate O-acyltransferase | fa12coa + 1-anteisoheptadecanoyl-sn-glycerol 3-phosphate → CoA + H+ + 1,2-dianteisoheptadecanoyl-sn-glycerol 3-phosphate | cytosol_0 | 2.3.1.51 | unknown gene | -
rxn10254_c0: anteisoheptadecanoyl-Diacylglycerol kinase | ATP + 1,2-Dianteisoheptadecanoyl-sn-glycerol ⇌ ADP + 1,2-dianteisoheptadecanoyl-sn-glycerol 3-phosphate | cytosol_0 | 2.7.1.107 | fig|344609.11.peg.4958 | -
rxn10221_c0: anteisoheptadecanoyl-phosphatidate cytidylyltransferase | CTP + 1,2-dianteisoheptadecanoyl-sn-glycerol 3-phosphate ⇌ PPi + H+ + CDP-1,2-dianteisoheptadecanoylglycerol | cytosol_0 | 2.7.7.41 | (fig|344609.11.peg.1789) or (fig|344609.11.peg.1785) or (fig|344609.11.peg.226) | -
rxn10227_c0: anteisoheptadecanoyl-CDPdiacylglycerol-serine O-phosphatidyltransferase | L-Serine + CDP-1,2-dianteisoheptadecanoylglycerol → CMP + 2 H+ + Dianteisoheptadecanoylphosphatidylserine | cytosol_0 | 2.7.8.8 | fig|344609.11.peg.3263 | -
rxn10233_c0: anteisoheptadecanoyl-phosphatidylserine decarboxylase | 2 H+ + Dianteisoheptadecanoylphosphatidylserine ⇌ CO2 + Dianteisoheptadecanoylphosphatidylethanolamine | cytosol_0 | 4.1.1.65 | fig|344609.11.peg.5121 | -
rxn10260_c0: anteisoheptadecanoyl-CDPdiacylglycerol:sn-glycerol-3-phosphate 3-phosphatidyltransferase | Glycerol-3-phosphate + CDP-1,2-dianteisoheptadecanoylglycerol ⇌ CMP + Dianteisoheptadecanoylphosphatidylglycerophosphate | cytosol_0 | 2.7.8.5 | (fig|344609.11.peg.1784) or (fig|344609.11.peg.1152) | -
rxn10266_c0: anteisoheptadecanoyl-Phosphatidylglycerophosphate phosphohydrolase | H2O + Dianteisoheptadecanoylphosphatidylglycerophosphate → Phosphate + H+ + Dianteisoheptadecanoylphosphatidylglycerol | cytosol_0 | 3.1.3.27 | (fig|344609.11.peg.407) or (fig|344609.11.peg.1646) | -
rxn05451_c0: 12-methyl-tetra-decanoyl-ACP:[acyl-carrier-protein] transferase | CoA + 2 H+ + 12-methyl-tetra-decanoyl-ACP ⇌ fa4coa + ACP | cytosol_0 | 2.3.1.0 | fig|344609.11.peg.2468 | -
rxn05455_c0: 12-methyl-tridecanoyl-ACP:[acyl-carrier-protein] transferase | CoA + 2 H+ + 12-methyl-tridecanoyl-ACP ⇌ fa1coa + ACP | cytosol_0 | 2.3.1.0 | fig|344609.11.peg.2468 | -
rxn10207_c0: isotetradecanoyl-glycerol-3-phosphate O-acyltransferase | Glycerol-3-phosphate + fa1coa → CoA + 1-isotetradecanoyl-sn-glycerol 3-phosphate | cytosol_0 | 2.3.1.15 | fig|344609.11.peg.4959 | -
rxn05454_c0: 15-methyl-hexa-decanoyl-ACP:[acyl-carrier-protein] transferase | CoA + 2 H+ + 15-methyl-hexa-decanoyl-ACP ⇌ fa11coa + ACP | cytosol_0 | 2.3.1.0 | fig|344609.11.peg.2468 | -
rxn05383_c0: 3-methylbutanoyl-CoA:[acyl-carrier-protein] transferase | Isovaleryl-CoA + ACP ⇌ CoA + H+ + isovaleryl-ACP | cytosol_0 | 2.3.1.0 | fig|344609.11.peg.2468 | -
rxn05384_c0: 3-methylbutanoyl-ACP:malonyl-[acyl-carrier-protein] C-acyltransferase (decarboxylating) | Malonyl-acyl-carrierprotein- + isovaleryl-ACP → CO2 + ACP + 5-methyl-3-oxo-hexanoyl-ACP | cytosol_0 | 2.3.1.0 | (fig|344609.11.peg.2465) and (fig|344609.11.peg.2469) | -
rxn09436_c0: fatty-acyl-ACP synthase (n-C14:0ACP), mitochondrial | H2O + 2 NADP + CO2 + Myristoyl-ACP + ACP → 2 NADPH + 2 H+ + Dodecanoyl-ACP + Malonyl-acyl-carrierprotein- | cytosol_0 | - | unknown gene | -
rxn08546_c0: glycerol-3-phosphate acyltransferase (C12:0) | Glycerol-3-phosphate + Dodecanoyl-ACP → ACP + 1-dodecanoyl-sn-glycerol 3-phosphate | cytosol_0 | 2.3.1.15 | fig|344609.11.peg.4959 | -
rxn05392_c0: 7-methyl-octanoyl-ACP:malonyl-[acyl-carrier-protein] C-acyltransferase (decarboxylating) | Malonyl-acyl-carrierprotein- + 7-methyl-octanoyl-ACP → CO2 + ACP + 9-methyl-3-oxo-decanoyl-ACP | cytosol_0 | 2.3.1.0 | (fig|344609.11.peg.2465) and (fig|344609.11.peg.2469) | -
rxn05393_c0: 9-methyl-3-oxo-decanoyl-ACP:NADP+ oxidoreductase | NADPH + H+ + 9-methyl-3-oxo-decanoyl-ACP ⇌ NADP + 9-methyl-3-hydroxy-decanoyl-ACP | cytosol_0 | 1.1.1.0 | (fig|344609.11.peg.5173) or (fig|344609.11.peg.2467) | -
rxn05394_c0: 9-methyl-3-hydroxy-decanoyl-ACP hydro-lyase | 9-methyl-3-hydroxy-decanoyl-ACP → H2O + 9-methyl-trans-dec-2-enoyl-ACP | cytosol_0 | 4.2.1.0 | unknown gene | -
rxn05441_c0: 9-methyl-trans-dec-2-enoyl-ACP:NAD+ oxidoreductase (A-specific) | NADH + H+ + 9-methyl-trans-dec-2-enoyl-ACP → NAD + 9-methyl-decanoyl-ACP | cytosol_0 | 1.3.1.0 | fig|344609.11.peg.1664 | -
rxn05396_c0: 9-methyl-decanoyl-ACP:malonyl-[acyl-carrier-protein] C-acyltransferase (decarboxylating) | Malonyl-acyl-carrierprotein- + 9-methyl-decanoyl-ACP → CO2 + ACP + 11-methyl-3-oxo-dodecanoyl-ACP | cytosol_0 | 2.3.1.0 | (fig|344609.11.peg.2465) and (fig|344609.11.peg.2469) | -
rxn05397_c0: 11-methyl-3-oxo-dodecanoyl-ACP:NADP+ oxidoreductase | NADPH + H+ + 11-methyl-3-oxo-dodecanoyl-ACP ⇌ NADP + 11-methyl-3-hydroxy-dodecanoyl-ACP | cytosol_0 | 1.1.1.0 | (fig|344609.11.peg.5173) or (fig|344609.11.peg.2467) | -
rxn05398_c0: 11-methyl-3-hydroxy-dodecanoyl-ACP hydro-lyase | 11-methyl-3-hydroxy-dodecanoyl-ACP → H2O + 11-methyl-trans-dodec-2-enoyl-ACP | cytosol_0 | 4.2.1.0 | unknown gene | -
rxn05442_c0: 11-methyl-trans-dodec-2-enoyl-ACP:NAD+ oxidoreductase (A-specific) | NADH + H+ + 11-methyl-trans-dodec-2-enoyl-ACP → NAD + 11-methyl-dodecanoyl-ACP | cytosol_0 | 1.3.1.0 | fig|344609.11.peg.1664 | -
rxn05400_c0: 11-methyl-dodecanoyl-ACP:malonyl-[acyl-carrier-protein] C-acyltransferase (decarboxylating) | Malonyl-acyl-carrierprotein- + 11-methyl-dodecanoyl-ACP → CO2 + ACP + 13-methyl-3-oxo-tetra-decanoyl-ACP | cytosol_0 | 2.3.1.0 | (fig|344609.11.peg.2465) and (fig|344609.11.peg.2469) | -
rxn05401_c0: 13-methyl-3-oxo-tetra-decanoyl-ACP:NADP+ oxidoreductase | NADPH + H+ + 13-methyl-3-oxo-tetra-decanoyl-ACP ⇌ NADP + 13-methyl-3-hydroxy-tetra-decanoyl-ACP | cytosol_0 | 1.1.1.0 | (fig|344609.11.peg.2467) or (fig|344609.11.peg.5173) | -
rxn05402_c0: 13-methyl-3-hydroxy-tetra-decanoyl-ACP hydro-lyase | 13-methyl-3-hydroxy-tetra-decanoyl-ACP → H2O + 13-methyl-trans-tetra-dec-2-enoyl-ACP | cytosol_0 | 4.2.1.0 | unknown gene | -
rxn05443_c0: 13-methyl-trans-tetra-dec-2-enoyl-ACP:NAD+ oxidoreductase (A-specific) | NADH + H+ + 13-methyl-trans-tetra-dec-2-enoyl-ACP → NAD + 13-methyl-tetra-decanoyl-ACP | cytosol_0 | 1.3.1.0 | fig|344609.11.peg.1664 | -
rxn05404_c0: 13-methyl-tetra-decanoyl-ACP:malonyl-[acyl-carrier-protein] C-acyltransferase (decarboxylating) | Malonyl-acyl-carrierprotein- + 13-methyl-tetra-decanoyl-ACP → CO2 + ACP + 15-methyl-3-oxo-hexa-decanoyl-ACP | cytosol_0 | 2.3.1.0 | (fig|344609.11.peg.2469) and (fig|344609.11.peg.2465) | -
rxn05405_c0: 15-methyl-3-oxo-hexa-decanoyl-ACP:NADP+ oxidoreductase | NADPH + H+ + 15-methyl-3-oxo-hexa-decanoyl-ACP ⇌ NADP + 15-methyl-3-hydroxy-hexa-decanoyl-ACP | cytosol_0 | 1.1.1.0 | (fig|344609.11.peg.5173) or (fig|344609.11.peg.2467) | -
rxn05406_c0: 15-methyl-3-hydroxy-hexa-decanoyl-ACP hydro-lyase | 15-methyl-3-hydroxy-hexa-decanoyl-ACP → H2O + 15-methyl-trans-hexa-dec-2-enoyl-ACP | cytosol_0 | 4.2.1.0 | unknown gene | -
rxn05444_c0: 15-methyl-trans-hexa-dec-2-enoyl-ACP:NAD+ oxidoreductase (A-specific) | NADH + H+ + 15-methyl-trans-hexa-dec-2-enoyl-ACP → NAD + 15-methyl-hexa-decanoyl-ACP | cytosol_0 | 1.3.1.0 | fig|344609.11.peg.1664 | -
rxn05367_c0: 6-methyl-octanoyl-ACP:malonyl-[acyl-carrier-protein] C-acyltransferase (decarboxylating) | Malonyl-acyl-carrierprotein- + 6-methyl-octanoyl-ACP → CO2 + ACP + 8-methyl-3-oxo-decanoyl-ACP | cytosol_0 | 2.3.1.0 | (fig|344609.11.peg.2465) and (fig|344609.11.peg.2469) | -
rxn05368_c0: 8-methyl-3-oxo-decanoyl-ACP:NADP+ oxidoreductase | NADPH + H+ + 8-methyl-3-oxo-decanoyl-ACP ⇌ NADP + 8-methyl-3-hydroxy-decanoyl-ACP | cytosol_0 | 1.1.1.0 | (fig|344609.11.peg.5173) or (fig|344609.11.peg.2467) | -
rxn05369_c0: 8-methyl-3-hydroxy-decanoyl-ACP hydro-lyase | 8-methyl-3-hydroxy-decanoyl-ACP → H2O + 8-methyl-trans-dec-2-enoyl-ACP | cytosol_0 | 4.2.1.0 | unknown gene | -
rxn05435_c0: 8-methyl-trans-dec-2-enoyl-ACP:NAD+ oxidoreductase (A-specific) | NADH + H+ + 8-methyl-trans-dec-2-enoyl-ACP → NAD + 8-methyl-decanoyl-ACP | cytosol_0 | 1.3.1.0 | fig|344609.11.peg.1664 | -
rxn05371_c0: 8-methyl-decanoyl-ACP:malonyl-[acyl-carrier-protein] C-acyltransferase (decarboxylating) | Malonyl-acyl-carrierprotein- + 8-methyl-decanoyl-ACP → CO2 + ACP + 10-methyl-3-oxo-dodecanoyl-ACP | cytosol_0 | 2.3.1.0 | (fig|344609.11.peg.2469) and (fig|344609.11.peg.2465) | -
rxn05372_c0: 10-methyl-3-oxo-dodecanoyl-ACP:NADP+ oxidoreductase | NADPH + H+ + 10-methyl-3-oxo-dodecanoyl-ACP ⇌ NADP + 10-methyl-3-hydroxy-dodecanoyl-ACP | cytosol_0 | 1.1.1.0 | (fig|344609.11.peg.5173) or (fig|344609.11.peg.2467) | -
rxn05373_c0: 10-methyl-3-hydroxy-dodecanoyl-ACP hydro-lyase | 10-methyl-3-hydroxy-dodecanoyl-ACP → H2O + 10-methyl-trans-dodec-2-enoyl-ACP | cytosol_0 | 4.2.1.0 | unknown gene | -
rxn05436_c0: 10-methyl-trans-dodec-2-enoyl-ACP:NAD+ oxidoreductase (A-specific) | NADH + H+ + 10-methyl-trans-dodec-2-enoyl-ACP → NAD + 10-methyl-dodecanoyl-ACP | cytosol_0 | 1.3.1.0 | fig|344609.11.peg.1664 | -
rxn05375_c0: 10-methyl-dodecanoyl-ACP:malonyl-[acyl-carrier-protein] C-acyltransferase (decarboxylating) | Malonyl-acyl-carrierprotein- + 10-methyl-dodecanoyl-ACP → CO2 + ACP + 12-methyl-3-oxo-tetra-decanoyl-ACP | cytosol_0 | 2.3.1.0 | (fig|344609.11.peg.2465) and (fig|344609.11.peg.2469) | -
rxn05376_c0: 12-methyl-3-oxo-tetra-decanoyl-ACP:NADP+ oxidoreductase | NADPH + H+ + 12-methyl-3-oxo-tetra-decanoyl-ACP ⇌ NADP + 12-methyl-3-hydroxy-tetra-decanoyl-ACP | cytosol_0 | 1.1.1.0 | (fig|344609.11.peg.2467) or (fig|344609.11.peg.5173) | -
rxn05377_c0: 12-methyl-3-hydroxy-tetra-decanoyl-ACP hydro-lyase | 12-methyl-3-hydroxy-tetra-decanoyl-ACP → H2O + 12-methyl-trans-tetra-dec-2-enoyl-ACP | cytosol_0 | 4.2.1.0 | unknown gene | -
rxn05437_c0: 12-methyl-trans-tetra-dec-2-enoyl-ACP:NAD+ oxidoreductase (A-specific) | NADH + H+ + 12-methyl-trans-tetra-dec-2-enoyl-ACP → NAD + 12-methyl-tetra-decanoyl-ACP | cytosol_0 | 1.3.1.0 | fig|344609.11.peg.1664 | -
rxn05379_c0: 12-methyl-tetra-decanoyl-ACP:malonyl-[acyl-carrier-protein] C-acyltransferase (decarboxylating) | Malonyl-acyl-carrierprotein- + 12-methyl-tetra-decanoyl-ACP → CO2 + ACP + 14-methyl-3-oxo-hexa-decanoyl-ACP | cytosol_0 | 2.3.1.0 | (fig|344609.11.peg.2465) and (fig|344609.11.peg.2469) | -
rxn05380_c0: 14-methyl-3-oxo-hexa-decanoyl-ACP:NADP+ oxidoreductase | NADPH + H+ + 14-methyl-3-oxo-hexa-decanoyl-ACP ⇌ NADP + 14-methyl-3-hydroxy-hexa-decanoyl-ACP | cytosol_0 | 1.1.1.0 | (fig|344609.11.peg.2467) or (fig|344609.11.peg.5173) | -
rxn05381_c0: 14-methyl-3-hydroxy-hexa-decanoyl-ACP hydro-lyase | 14-methyl-3-hydroxy-hexa-decanoyl-ACP → H2O + 14-methyl-trans-hexa-dec-2-enoyl-ACP | cytosol_0 | 4.2.1.0 | unknown gene | -
rxn05438_c0: 14-methyl-trans-hexa-dec-2-enoyl-ACP:NAD+ oxidoreductase (A-specific) | NADH + H+ + 14-methyl-trans-hexa-dec-2-enoyl-ACP → NAD + 14-methyl-hexa-decanoyl-ACP | cytosol_0 | 1.3.1.0 | fig|344609.11.peg.1664 | -
rxn05413_c0: 4-methyl-pentanoyl-ACP:malonyl-[acyl-carrier-protein] C-acyltransferase (decarboxylating) | Malonyl-acyl-carrierprotein- + 4-methyl-pentanoyl-ACP → CO2 + ACP + 6-methyl-3-oxo-heptanoyl-ACP | cytosol_0 | 2.3.1.0 | (fig|344609.11.peg.2465) and (fig|344609.11.peg.2469) | -
rxn05414_c0: 6-methyl-3-oxo-heptanoyl-ACP:NADP+ oxidoreductase | NADPH + H+ + 6-methyl-3-oxo-heptanoyl-ACP ⇌ NADP + 6-methyl-3-hydroxy-heptanoyl-ACP | cytosol_0 | 1.1.1.0 | (fig|344609.11.peg.5173) or (fig|344609.11.peg.2467) | -
rxn05417_c0: 6-methyl-heptanoyl-ACP:malonyl-[acyl-carrier-protein] C-acyltransferase (decarboxylating) | Malonyl-acyl-carrierprotein- + 6-methyl-heptanoyl-ACP → CO2 + ACP + 8-methyl-3-oxo-nonanoyl-ACP | cytosol_0 | 2.3.1.0 | (fig|344609.11.peg.2465) and (fig|344609.11.peg.2469) | -
rxn05418_c0: 8-methyl-3-oxo-nonanoyl-ACP:NADP+ oxidoreductase | NADPH + H+ + 8-methyl-3-oxo-nonanoyl-ACP ⇌ NADP + 8-methyl-3-hydroxy-nonanoyl-ACP | cytosol_0 | 1.1.1.0 | (fig|344609.11.peg.2467) or (fig|344609.11.peg.5173) | -